Pathway: Valine, leucine and isoleucine degradation - Mycobacterium tuberculosis Haarlem/NITR202
KEGG pathway mtuh00280
Organism: Mycobacterium tuberculosis Haarlem/NITR202 (Prokaryotes > Bacteria > Actinomycetota > Mycobacterium)
Derived from the reference map by orthology, which does not show that the pathway is active here.
Class: Metabolism > Amino acid metabolism

Reactions
- 4-Methyl-2-oxopentanoate + Thiamin diphosphate => 3-Methyl-1-hydroxybutyl-ThPP. 4-Methyl-2-oxopentanoate + Thiamin diphosphate <=> 3-Methyl-1-hydroxybutyl-ThPP + CO2 (R07601, EC 1.2.4.4). Catalysed by 2-oxoisovalerate dehydrogenase E1 component subunit beta: I917_17620.
- 3-Methyl-1-hydroxybutyl-ThPP + Enzyme N6-(lipoyl)lysine <=> [Dihydrolipoyllysine-residue (2-methylpropanoyl)transferase] S-(3-methylbutanoyl)dihydrolipoyllysine + Thiamin diphosphate (R07602, EC 1.2.4.4). Catalysed by 2-oxoisovalerate dehydrogenase E1 component subunit beta: I917_17620.
- Enzyme N6-(dihydrolipoyl)lysine => Enzyme N6-(lipoyl)lysine. Enzyme N6-(dihydrolipoyl)lysine + NAD+ <=> Enzyme N6-(lipoyl)lysine + NADH + H+ (R07618, EC 1.8.1.4). Catalysed by dihydrolipoyl dehydrogenase: I917_03315.
- 3-Methylbutanoyl-CoA => 3-Methylcrotonyl-CoA. 3-Methylbutanoyl-CoA + FAD <=> 3-Methylcrotonyl-CoA + FADH2 (R04095, EC 1.3.8.7). Catalysed by acyl-CoA dehydrogenase: I917_00990, I917_06880.
- 3-Methylcrotonyl-CoA => 3-Methylglutaconyl-CoA. ATP + 3-Methylcrotonyl-CoA + HCO3- <=> ADP + Orthophosphate + 3-Methylglutaconyl-CoA (R04138, EC 6.4.1.4). Catalysed by 3-methylcrotonyl-CoA carboxylase alpha subunit: I917_17650.
- Propanoyl-CoA => (S)-Methylmalonyl-CoA. ATP + Propanoyl-CoA + HCO3- <=> ADP + Orthophosphate + (S)-Methylmalonyl-CoA (R01859, EC 6.4.1.3). Catalysed by acyl-CoA carboxylase epsilon subunit: I917_23065.
- 3-Methyl-2-oxobutanoic acid + Thiamin diphosphate => 2-Methyl-1-hydroxypropyl-ThPP. 3-Methyl-2-oxobutanoic acid + Thiamin diphosphate <=> 2-Methyl-1-hydroxypropyl-ThPP + CO2 (R07599, EC 1.2.4.4). Catalysed by 2-oxoisovalerate dehydrogenase E1 component subunit beta: I917_17620.
- 2-Methyl-1-hydroxypropyl-ThPP + Enzyme N6-(lipoyl)lysine <=> [Dihydrolipoyllysine-residue (2-methylpropanoyl)transferase] S-(2-methylpropanoyl)dihydrolipoyllysine + Thiamin diphosphate (R07600, EC 1.2.4.4). Catalysed by 2-oxoisovalerate dehydrogenase E1 component subunit beta: I917_17620.
- (S)-3-Methyl-2-oxopentanoic acid + Thiamin diphosphate => 2-Methyl-1-hydroxybutyl-ThPP. (S)-3-Methyl-2-oxopentanoic acid + Thiamin diphosphate <=> 2-Methyl-1-hydroxybutyl-ThPP + CO2 (R07603, EC 1.2.4.4). Catalysed by 2-oxoisovalerate dehydrogenase E1 component subunit beta: I917_17620.
- Enzyme N6-(lipoyl)lysine + 2-Methyl-1-hydroxybutyl-ThPP => [Dihydrolipoyllysine-residue (2-methylpropanoyl)transferase] S-(2-methylbutanoyl)dihydrolipoyllysine + Thiamin diphosphate. 2-Methyl-1-hydroxybutyl-ThPP + Enzyme N6-(lipoyl)lysine <=> [Dihydrolipoyllysine-residue (2-methylpropanoyl)transferase] S-(2-methylbutanoyl)dihydrolipoyllysine + Thiamin diphosphate (R07604, EC 1.2.4.4). Catalysed by 2-oxoisovalerate dehydrogenase E1 component subunit beta: I917_17620.
- (S)-2-Methylbutanoyl-CoA => 2-Methylbut-2-enoyl-CoA. (S)-2-Methylbutanoyl-CoA + Acceptor <=> 2-Methylbut-2-enoyl-CoA + Reduced acceptor (R03172, EC 1.3.8.5, 1.3.8.7). Catalysed by acyl-CoA dehydrogenase: I917_00990, I917_06880; short-chain 2-methylacyl-CoA dehydrogenase: I917_17645.
- 2-Methylbut-2-enoyl-CoA => (2S,3S)-3-Hydroxy-2-methylbutanoyl-CoA. (2S,3S)-3-Hydroxy-2-methylbutanoyl-CoA <=> 2-Methylbut-2-enoyl-CoA + H2O (R04204, EC 4.2.1.17). Catalysed by enoyl-CoA hydratase: I917_10450, I917_17560, I917_21335; 3-hydroxyacyl-CoA dehydrogenase / enoyl-CoA hydratase / 3-hydroxybutyryl-CoA epimerase: I917_06050.
- (2S,3S)-3-Hydroxy-2-methylbutanoyl-CoA <=> 2-Methylacetoacetyl-CoA. (2S,3S)-3-Hydroxy-2-methylbutanoyl-CoA + NAD+ <=> 2-Methylacetoacetyl-CoA + NADH + H+ (R04203, EC 1.1.1.35). Catalysed by 3-hydroxyacyl-CoA dehydrogenase / enoyl-CoA hydratase / 3-hydroxybutyryl-CoA epimerase: I917_06050.
- 2-Methylacetoacetyl-CoA => Propanoyl-CoA + Acetyl-CoA. Propanoyl-CoA + Acetyl-CoA <=> CoA + 2-Methylacetoacetyl-CoA (R00927, EC 2.3.1.16). Catalysed by acetyl-CoA acyltransferase: I917_19530, I917_24885.
- Acetyl-CoA <=> Acetoacetyl-CoA. 2 Acetyl-CoA <=> CoA + Acetoacetyl-CoA (R00238, EC 2.3.1.16, 2.3.1.9). Catalysed by acetyl-CoA C-acetyltransferase: I917_01760, I917_06045, I917_13250, I917_24720; acetyl-CoA acyltransferase: I917_19530, I917_24885.
- 2-Methylpropanoyl-CoA => 2-Methylprop-2-enoyl-CoA. 2-Methylpropanoyl-CoA + Acceptor <=> 2-Methylprop-2-enoyl-CoA + Reduced acceptor (R02661, EC 1.3.8.5, 1.3.8.7). Catalysed by acyl-CoA dehydrogenase: I917_00990, I917_06880; short-chain 2-methylacyl-CoA dehydrogenase: I917_17645.
- 2-Methylprop-2-enoyl-CoA => (S)-3-Hydroxyisobutyryl-CoA. 2-Methylprop-2-enoyl-CoA + H2O <=> (S)-3-Hydroxyisobutyryl-CoA (R04224, EC 4.2.1.17). Catalysed by enoyl-CoA hydratase: I917_10450, I917_17560, I917_21335; 3-hydroxyacyl-CoA dehydrogenase / enoyl-CoA hydratase / 3-hydroxybutyryl-CoA epimerase: I917_06050.
- (S)-3-Hydroxyisobutyrate <=> (S)-Methylmalonate semialdehyde. (S)-3-Hydroxyisobutyrate + NAD+ <=> (S)-Methylmalonate semialdehyde + NADH + H+ (R05066, EC 1.1.1.31). Catalysed by 3-hydroxyisobutyrate dehydrogenase: I917_05310.
- (S)-Methylmalonate semialdehyde => Methylmalonate. (S)-Methylmalonate semialdehyde + NAD+ + H2O <=> Methylmalonate + NADH + H+ (R03869, EC 1.2.1.3). Catalysed by aldehyde dehydrogenase (NAD+): I917_23140.
- 3-Methylcrotonyl-CoA <=> 3-Hydroxyisovaleryl-CoA. 3-Hydroxyisovaleryl-CoA <=> 3-Methylcrotonyl-CoA + H2O (R04137, EC 4.2.1.17). Catalysed by enoyl-CoA hydratase: I917_10450, I917_17560, I917_21335; 3-hydroxyacyl-CoA dehydrogenase / enoyl-CoA hydratase / 3-hydroxybutyryl-CoA epimerase: I917_06050.
- Acetoacetate <=> Acetoacetyl-CoA. Succinyl-CoA + Acetoacetate <=> Succinate + Acetoacetyl-CoA (R00410, EC 2.8.3.5). Catalysed by 3-oxoacid CoA-transferase subunit B: I917_17665.
